One subsystem of Oxford Tomato Core Model (cropsinsilico/ODE_FBA_Photosynthesis2021), a genome-scale metabolic model of an organism or community that the file does not name: 4 reactions.

reaction | equation | compartment | EC | gene rule | PMID
RXN-7978:NIL | CPD1F-130 + 2 H+ + 2 Reduced_ferredoxins + OXYGEN-MOLECULE -> CPD1F-131 + H2O + 2 Oxidized_ferredoxins | plastid | 1.14.13.90 | - | -
RXN-7979:NIL | OXYGEN-MOLECULE + 2 H+ + 2 Reduced_ferredoxins + CPD1F-131 -> 2 Oxidized_ferredoxins + H2O + CPD1F-133 | plastid | 1.14.13.90 | - | -
RXN-7984:NIL | L-Ascorbate + CPD1F-133 -> H2O + CPD1F-131 + L-DEHYDRO-ASCORBATE | plastid | 1.10.99.3 | - | -
RXN-7985:NIL | L-Ascorbate + CPD1F-131 -> H2O + CPD1F-130 + L-DEHYDRO-ASCORBATE | plastid | 1.10.99.3 | - | -

Subsystem: antheraxanthin and violaxanthin biosynthesis